Terpenoid backbone biosynthesis in Helicobacter pylori 26695
Subsystem of iIT341_mseed (MGXlab/DNNGIOR), a genome-scale metabolic model of Helicobacter pylori 26695. It holds 3 reactions and 3 genes.
The model file names no subsystems; reactions are grouped by the subsystem or pathway that their identifiers have in BiGG, VMH, KEGG or MetaCyc, so a group may be only a fragment of its pathway.

- Dimethylallyl diphosphate + Isopentenyl diphosphate -> Geranyl diphosphate + Diphosphate in the cytosol. Dimethylallyltranstransferase (EC 2.5.1.1), encoded by HP0929.
- 2-phospho-4-(cytidine 5'-diphospho)-2-C-methyl-D-erythritol -> 2-C-methyl-D-erythritol 2,4-cyclodiphosphate + CMP in the cytosol. 2-C-methyl-D-erythritol 2,4-cyclodiphosphate synthase (EC 4.6.1.12), encoded by ispDF [HP1020].
- Farnesyl diphosphate + 5 Isopentenyl diphosphate -> All-trans-Octaprenyl diphosphate + 5 Diphosphate in the cytosol. Octaprenyl pyrophosphate synthase (EC 2.5.1.90), encoded by HP0240.

Genes: HP0929, ispDF, HP0240